Dicarboxylic acid biosynthesis (C16DCA) in Yarrowia lipolytica
Subsystem of Genome-scale model of Yarrowia lipolytica W29 (yhong075-sketch/iyali26_gem), a genome-scale metabolic model of Yarrowia lipolytica. It holds 3 reactions and 7 genes.

1. Aldehyde dehydrogenase (hydroxy-hexadecanoate)
   H2O + NAD+ + Omega hydroxy hexadecanoate (n-C16:0) → Ps hs 18 1 18 1 + NADH + Hexadecanediocacid  (cytoplasm)
   Genes: COBRAProtein948 and COBRAProtein949 and COBRAProtein947 and COBRAProtein950

2. Hexadecanoate hydroxylase
   Ps hs 18 1 18 1 + NADPH + Oxypurinol + Retinyl Palmitate → H2O + NADP+ + Omega hydroxy hexadecanoate (n-C16:0)  (cytoplasm)
   Genes: COBRAProtein945 and COBRAProtein263

3. Fatty alcohol oxidase (hexadecanoate)
   Oxypurinol + Omega hydroxy hexadecanoate (n-C16:0) → Hydrogen peroxide + Omega hydroxy hexadecanoate (n-C16:0)  (cytoplasm)
   Genes: COBRAProtein946